Acarbose and validamycin biosynthesis - Vibrio sp. STUT-A16
KEGG pathway vis00525
Organism: Vibrio sp. STUT-A16 (Prokaryotes > Bacteria > other Gammaproteobacteria > Vibrio)
Derived from the reference map by orthology, which does not show that the pathway is active here.
Only part of this genome's gene assignments is listed here.
Class: Metabolism > Biosynthesis of other secondary metabolites

[Reactions]
  D-Glucose 1-phosphate => dTDP-glucose. dTTP + D-Glucose 1-phosphate <=> Diphosphate + dTDP-glucose (R02328, EC 2.7.7.24). Catalysed by glucose-1-phosphate thymidylyltransferase: rmlA (VspSTUT16_28930).
  dTDP-glucose => dTDP-4-oxo-6-deoxy-D-glucose. dTDP-glucose <=> dTDP-4-oxo-6-deoxy-D-glucose + H2O (R06513, EC 4.2.1.46). Catalysed by dTDP-glucose 4,6-dehydratase: rffG (VspSTUT16_28940).
